One subsystem of 180164.11 (emmamglass/ProbioticsAndWomensHealth), a genome-scale metabolic model of Blautia schinkii: 8 reactions and 8 genes.
The model file names no subsystems; reactions are grouped by the subsystem or pathway that their identifiers have in BiGG, VMH, KEGG or MetaCyc, so a group may be only a fragment of its pathway.
Identifiers like blab:EYS05_11970 are KEGG genes, often of other species, which seem to stand in for this genome's matching genes.

- 5'-Deoxy-5-fluorocytidine + H2O + H+ <=> Doxifluridine + NH3 in the cytosol. 5'-deoxy-5-fluorocytidine aminohydrolase (EC 3.5.4.5), encoded by blab:EYS05_11970.
- 5-FU + Ribose 1-phosphate => 5-Fluorouridine + Phosphate in the cytosol. 5-fluorouridine:phosphate alpha-D-ribosyltransferase (EC 2.4.2.3), encoded by rum:CK1_00260.
- 5-Fluorouridine + ATP <=> 5-Fluorouridine monophosphate + ADP + H+ in the cytosol. ATP:5-fluorouridine 5'-phosphotransferase (EC 2.7.1.48), encoded by rum:CK1_23510 or rum:CK1_18370.
- 6-Methylmercaptopurine + PRPP <=> 6-Methylthioinosine-5'-monophosphate + PPi + H+ in the cytosol. 6-Methylthiopurine 5'-Monophosphate Ribonucleotide:Diphosphate Phospho-D-Ribosyltransferase (EC 2.4.2.8), encoded by blab:EYS05_11615.
- Mercaptopurine + PRPP <=> 6-Thioinosine 5'-monophosphate + PPi + H+ in the cytosol. 6-Thioinosine 5'-Monophosphate:Diphosphate Phospho-D-Ribosyltransferase (EC 2.4.2.8), encoded by blab:EYS05_11615.
- 6-Thioinosine 5'-monophosphate + H2O + NAD <=> 6-Thioxanthine 5'-monophosphate + NADH + H+ in the cytosol. 6-thioinosine 5'-monophosphate:NAD+ oxidoreductase (EC 1.1.1.205), encoded by rum:CK1_00670 or mif:Metin_1180.
- H2O + ATP + L-Glutamine + 6-Thioxanthine 5'-monophosphate <=> 6-Thioguanosine monophosphate + PPi + AMP + L-Glutamate + 3 H+ in the cytosol. 6-Thioxanthine 5'-Monophosphate:L-Glutamine Amido-Ligase (Amp-Forming) (EC 6.3.5.2), encoded by blab:EYS05_04550.
- Thioguanine + PRPP <=> PPi + H+ + 6-Thioguanosine monophosphate in the cytosol. 6-Thioguanosine Monophosphate:Diphosphate Phospho-D-Ribosyltransferase (EC 2.4.2.8), encoded by blab:EYS05_11615.

Subsystem: Drug metabolism - other enzymes